# Nitrogen metabolism - Nostoc sp. UHCC 0870
KEGG pathway nosc00910
Organism: Nostoc sp. UHCC 0870 (Prokaryotes > Bacteria > Cyanobacteriota > Nostoc)
The steps and any description are KEGG's general ones. This genome's genes are matched to them by orthology.
Only part of this genome's gene assignments is listed here.
Class: Metabolism > Energy metabolism

## Reactions
* Nitrogen => Ammonia. 16 ATP + Nitrogen + 8 Reduced ferredoxin + 8 H+ + 16 H2O <=> 16 Orthophosphate + 16 ADP + 8 Oxidized ferredoxin + 2 Ammonia + Hydrogen (R05185, EC 1.18.6.1). Catalysed by nitrogenase molybdenum-iron protein alpha chain: nifD (L6494_14735); nitrogenase iron protein NifH: nifH (L6494_24415).
* Ammonia => L-Glutamine. ATP + L-Glutamate + Ammonia <=> ADP + Orthophosphate + L-Glutamine (R00253, EC 6.3.1.2). Catalysed by glutamine synthetase: glnA (L6494_26670).
* HCO3- + Cyanate => Carbamate. Cyanate + H+ + HCO3- <=> CO2 + Carbamate (R03546, EC 4.2.1.104). Catalysed by cyanate lyase: cynS (L6494_17535).

## Other genes on the map
* ntrB (L6494_08620): nitrate/nitrite transport system permease protein [K15577]
* ntrB (L6494_17725): nitrate/nitrite transport system permease protein [K15577]
* ntrB (L6494_21935): nitrate/nitrite transport system permease protein [K15577]
